698737.3 (emmamglass/PATHGENN): Tryptophan metabolism
Organism: Staphylococcus lugdunensis HKU09-01
11 reactions and 16 genes.
The model file names no subsystems; reactions are grouped by the subsystem or pathway that their identifiers have in BiGG, VMH, KEGG or MetaCyc, so a group may be only a fragment of its pathway.
Gene identifiers with a prefix, such as boj:CBF45_12455, appear to be sequence matches in KEGG and can belong to other species.

1. Arylformamidase, EC 3.5.1.9
   N-Formylkynurenine + H2O <=> Formate + L-Kynurenine + H+  (cytosol)
   Genes: smu:SMU_1172c or boj:CBF45_12455

2. Aryl-formylamine amidohydrolase, EC 3.5.1.9
   5-Hydroxy-N-formylkynurenine + H2O <=> 5-Hydroxykynurenine + Formate + H+  (cytosol)
   Genes: smu:SMU_1172c or boj:CBF45_12455

3. N-Formylanthranilate amidohydrolase, EC 3.5.1.9
   Formylanthranilate + H2O <=> Anthranilate + Formate + H+  (cytosol)
   Genes: smu:SMU_1172c or boj:CBF45_12455

4. Indole Acetamide Hydrolase, EC 3.5.1.4
   Indole-3-acetamide + H2O => Indoleacetate + NH3  (cytosol)
   Genes: slg:SLGD_02570 or vei:Veis_0353 or lagg:B0E33_10030

5. Indole-3-acetaldehyde:NAD+ oxidoreductase, EC 1.2.1.3
   Indoleacetaldehyde + H2O + NAD <=> NADH + 2 H+ + Indoleacetate  (cytosol)
   Genes: slg:SLGD_01007 or slg:SLGD_00902 or slg:SLGD_00479

6. 2-Aminomuconate Aminohydrolase, EC 3.5.99.5
   o-Aminomuconate + H2O => 4-Oxalocrotonate + NH3  (cytosol)
   Genes: sufl:FIL70_14010 or nib:GU926_15625

7. Hydorogen-peroxide:hydrogen-peroxide oxidoreductase, EC 1.11.1.21, 1.11.1.6
   2 3-Hydroxyanthranilate + 4 O2 => 2 O2- + Cinnavalininate + 2 H2O2 + 2 H+  (cytosol)
   Genes: slg:SLGD_01564 or rsa:RSal33209_0845

8. 5-Hydroxyindoleacetaldehyde:NAD+ oxidoreductase, EC 1.2.1.3
   5-Hydroxyindoleacetaldehyde + H2O + NAD <=> 5-Hydroxyindoleacetate + NADH + 2 H+  (cytosol)
   Genes: slg:SLGD_01007 or slg:SLGD_00902 or slg:SLGD_00479

9. 2-Amino-3-carboxymuconate semialdehyde carboxy-lyase, EC 4.1.1.45
   2-Amino-3-carboxymuconate semialdehyde + H+ => 2-Aminomuconate semialdehyde + CO2  (cytosol)
   Genes: rhz:RHPLAN_49880 or pus:CKA81_00065

10. 2-Oxoadipate Dehydrogenase Complex, EC 1.2.4.2, 1.8.1.4, 2.3.1.61
   NAD + CoA + 2-Oxoadipate <=> Glutaryl-CoA + NADH + CO2  (cytosol)
   Genes: slg:SLGD_01507

11. Indolepyruvate Decarboxylase, EC 4.1.1.43, 4.1.1.74
   Indolepyruvate + H+ <=> CO2 + Indoleacetaldehyde  (cytosol)
   Genes: sff:FOB90_05805